One subsystem of 948102.3 (emmamglass/ProbioticsAndWomensHealth), a genome-scale metabolic model of Mycobacteroides franklinii: 5 reactions and 13 genes.
The model file names no subsystems; reactions are grouped by the subsystem or pathway that their identifiers have in BiGG, VMH, KEGG or MetaCyc, so a group may be only a fragment of its pathway.
Gene identifiers with a prefix, such as sfla:SPHFLASMR4Y_02729, appear to be sequence matches in KEGG and can belong to other species.

1. 2-Dehydro-3-deoxy-D-gluconate:NAD+ 5-oxidoreductase, EC 1.1.1.125, 1.1.1.127
   2-keto-3-deoxygluconate + NAD <=> 2,5-Diketo-3-deoxy-D-gluconate + NADH + H+  (cytosol)
   Genes: sfla:SPHFLASMR4Y_02729 or ndp:E2C04_03265 or talb:FTW19_12990

2. GALU, EC 2.7.7.9
   UTP + Glucose-1-phosphate <=> PPi + UDP-glucose  (cytosol)
   Genes: dao:Desac_2149 or miz:BAB75_05790

3. 2,5-dioxopentanoate:NADP+ 5-oxidoreductase, EC 1.2.1.26, 1.2.1.3
   2,5-Dioxopentanoate + H2O + NADP <=> NADPH + 2-Oxoglutarate + 2 H+  (cytosol)
   Genes: miz:BAB75_25980 or msao:MYCSP_05380 or mste:MSTE_04657 or msao:MYCSP_16810 or bxe:Bxe_B1418 or gdi:GDI0461

4. D-xylose:NADP+ 1-oxidoreductase, EC 1.1.1.179
   beta-D-Xylose + NADP <=> D-Xylonolactone + NADPH + H+  (cytosol)
   Genes: ppy:PPE_00921

5. Glucuronate reductase, EC 1.1.1.19
   NADP + Gulonate <=> Glucuronate + NADPH + H+  (cytosol)
   Genes: bpy:Bphyt_1700

Genes: sfla:SPHFLASMR4Y_02729, ndp:E2C04_03265, talb:FTW19_12990, dao:Desac_2149, miz:BAB75_05790, miz:BAB75_25980, msao:MYCSP_05380, mste:MSTE_04657, msao:MYCSP_16810, bxe:Bxe_B1418, gdi:GDI0461, ppy:PPE_00921, bpy:Bphyt_1700

Subsystem: Pentose and glucuronate interconversions